KBase model GCF_000145035.1: Cofactor and Prosthetic Group Biosynthesis
Organism: Butyrivibrio proteoclasticus B316
4 reactions and 3 genes.
The model file names no subsystems; reactions are grouped by the subsystem or pathway that their identifiers have in BiGG, VMH, KEGG or MetaCyc, so a group may be only a fragment of its pathway.

1. 2C-methyl-D-erythritol 2,4 cyclodiphosphate dehydratase (rxn05293_c0)
   NADH + H+ + 2-C-methyl-D-erythritol2-4-cyclodiphosphate -> H2O + NAD + 1-Hydroxy-2-methyl-2-butenyl 4-diphosphate  (cytosol)
   Genes: BPR_RS04925

2. thiazole phosphate synthesis (rxn09310_c0)
   ATP + L-Tyrosine + L-Cysteine + 1-deoxy-D-xylulose5-phosphate -> H2O + CO2 + PPi + AMP + L-Alanine + 2 H+ + 4-Methyl-5--2-phosphoethyl-thiazole + 4-Hydroxy-benzylalcohol  (cytosol)
   Genes: BPR_RS13310 and BPR_RS13315

3. S-adenosylmethione:2-demethylmenaquinone methyltransferase (rxn10094_c0)
   S-Adenosyl-L-methionine + 2-Demethylmenaquinone 8 -> S-Adenosyl-homocysteine + H+ + Menaquinone 8  (cytosol)

4. protoporphyrinogen oxidase (anaerobic) (rxn09180_c0), EC 1.3.3.4
   3 Fumarate + ProtoporphyrinogenIX -> 3 Succinate + Protoporphyrin  (cytosol)

Genes: BPR_RS04925, BPR_RS13310, BPR_RS13315